Path2Models BMID000000142337: Fatty acid elongation
Organism: Pectobacterium carotovorum subsp. carotovorum PCC21
19 reactions and 8 genes.
The model assigns no subsystems; reactions are grouped by the KEGG pathway of their KEGG reaction, so a group may be only a fragment of its pathway. Arrows are two-way because the pipeline did not curate directions.

- H(+) + NADH(2-) + 3-oxohexanoyl-CoA <-> (S)-3-hydroxyhexanoyl-CoA + NAD(+) in the intracellular. (S)-hydroxyhexanoyl-CoA:NAD+ oxidoreductase (EC 1.1.1.211, 1.1.1.35), encoded by PCC21_001940 or PCC21_028900.
- H2O + trans-hex-2-enoyl-CoA <-> (S)-3-hydroxyhexanoyl-CoA in the intracellular. (S)-Hydroxyhexanoyl-CoA hydro-lyase (EC 4.2.1.-, 4.2.1.17, 4.2.1.74), encoded by PCC21_001940 or PCC21_028900.
- H(+) + NADH(2-) + 3-oxooctanoyl-CoA <-> (S)-3-hydroxyoctanoyl-CoA + NAD(+) in the intracellular. (S)-hydroxyoctanoyl-CoA:NAD+ oxidoreductase (EC 1.1.1.211, 1.1.1.35), encoded by PCC21_001940 or PCC21_028900.
- H2O + trans-oct-2-enoyl-CoA <-> (S)-3-hydroxyoctanoyl-CoA in the intracellular. (S)-Hydroxyoctanoyl-CoA hydro-lyase (EC 4.2.1.17, 4.2.1.74), encoded by PCC21_001940 or PCC21_028900.
- H(+) + NADH(2-) + 3-oxodecanoyl-CoA <-> (S)-3-hydroxydecanoyl-CoA + NAD(+) in the intracellular. (S)-hydroxydecanoyl-CoA:NAD+ oxidoreductase (EC 1.1.1.211, 1.1.1.35), encoded by PCC21_001940 or PCC21_028900.
- H2O + trans-dec-2-enoyl-CoA <-> (S)-3-hydroxydecanoyl-CoA in the intracellular. (S)-Hydroxydecanoyl-CoA hydro-lyase (EC 4.2.1.17, 4.2.1.74), encoded by PCC21_001940 or PCC21_028900.
- H(+) + NADH(2-) + 3-oxolauroyl-CoA <-> (S)-3-hydroxylauroyl-CoA + NAD(+) in the intracellular. (S)-3-hydroxydodecanoyl-CoA:NAD+ oxidoreductase (EC 1.1.1.211, 1.1.1.35), encoded by PCC21_001940 or PCC21_028900.
- H2O + trans-dodec-2-enoyl-CoA(4-) <-> (S)-3-hydroxylauroyl-CoA in the intracellular. (S)-3-Hydroxydodecanoyl-CoA hydro-lyase (EC 4.2.1.17, 4.2.1.74), encoded by PCC21_001940 or PCC21_028900.
- H(+) + NADH(2-) + 3-oxotetradecanoyl-CoA <-> (S)-3-hydroxytetradecanoyl-CoA + NAD(+) in the intracellular. (S)-3-Hydroxytetradecanoyl-CoA:NAD+ oxidoreductase (EC 1.1.1.211, 1.1.1.35), encoded by PCC21_001940 or PCC21_028900.
- H2O + trans-tetradec-2-enoyl-CoA <-> (S)-3-hydroxytetradecanoyl-CoA in the intracellular. (S)-3-Hydroxytetradecanoyl-CoA hydro-lyase (EC 4.2.1.17, 4.2.1.74), encoded by PCC21_001940 or PCC21_028900.
- H(+) + NADH(2-) + 3-oxopalmitoyl-CoA(4-) <-> NAD(+) + (S)-3-hydroxypalmitoyl-CoA in the intracellular. (S)-3-Hydroxyhexadecanoyl-CoA:NAD+ oxidoreductase (EC 1.1.1.211, 1.1.1.35), encoded by PCC21_001940 or PCC21_028900.
- H2O + (E)-hexadec-2-enoyl-CoA <-> (S)-3-hydroxypalmitoyl-CoA in the intracellular. (S)-3-Hydroxyhexadecanoyl-CoA hydro-lyase (EC 4.2.1.17, 4.2.1.74), encoded by PCC21_001940 or PCC21_028900.
- H(+) + (E)-hexadec-2-enoyl-CoA + NADPH <-> NADP(+) + palmitoyl-CoA in the intracellular. hexadecanoyl-CoA:NADP+ trans-2-oxidoreductase (EC 1.3.1.38, 1.3.1.8), encoded by PCC21_032920.
- H(+) + NADPH + trans-tetradec-2-enoyl-CoA <-> myristoyl-CoA(4-) + NADP(+) in the intracellular. trans-Tetradec-2-enoyl-CoA reductase (EC 1.3.1.38, 1.3.1.8), encoded by PCC21_032920.
- H(+) + NADPH + trans-dodec-2-enoyl-CoA(4-) <-> lauroyl-CoA(4-) + NADP(+) in the intracellular. trans-Dodec-2-enoyl-CoA reductase (EC 1.3.1.38, 1.3.1.8), encoded by PCC21_032920.
- H(+) + trans-dec-2-enoyl-CoA + NADPH <-> decanoyl-CoA + NADP(+) in the intracellular. trans-Dec-2-enoyl-CoA reductase (EC 1.3.1.38, 1.3.1.8), encoded by PCC21_032920.
- H(+) + NADPH + trans-oct-2-enoyl-CoA <-> octanoyl-CoA(4-) + NADP(+) in the intracellular. trans-Oct-2-enoyl-CoA reductase (EC 1.3.1.38, 1.3.1.8), encoded by PCC21_032920.
- H(+) + NADPH + trans-hex-2-enoyl-CoA <-> NADP(+) + hexanoyl-CoA in the intracellular. trans-Hex-2-enoyl-CoA reductase (EC 1.3.1.38, 1.3.1.8), encoded by PCC21_032920.
- H2O + palmitoyl-CoA <-> H(+) + palmitate + CoA in the intracellular. Palmitoyl-CoA hydrolase (EC 3.1.2.2, 3.1.2.22), encoded by PCC21_020550 or PCC21_010950 or PCC21_011530 or PCC21_019980 or PCC21_036010.

Genes: PCC21_001940, PCC21_028900, PCC21_020550, PCC21_010950, PCC21_011530, PCC21_019980, PCC21_036010, PCC21_032920